Pyruvate metabolism in an organism or community that the file does not name
Subsystem of 17485 (SBRG/Pseudomonas_putida_GEMs), a genome-scale metabolic model of an organism or community that the file does not name. It holds 7 reactions and 14 genes.
The model file names no subsystems; reactions are grouped by the subsystem or pathway that their identifiers have in BiGG, VMH, KEGG or MetaCyc, so a group may be only a fragment of its pathway.

reaction | equation | compartment | EC | gene rule | PMID
acetaldehyde dehydrogenase acetylating | Acetaldehyde + Coenzyme A + Nicotinamide adenine dinucleotide <=> Acetyl-CoA + H+ + Nicotinamide adenine dinucleotide - reduced | cytosol | 1.2.1.10 | pWW0_093 or 31800_03060 | -
phosphotransacetylase | Acetyl-CoA + Phosphate <=> Acetyl phosphate + Coenzyme A | cytosol | 2.3.1.8 | PP_0774 | -
D lactate dehydrogenase | D-Lactate + Nicotinamide adenine dinucleotide <=> H+ + Nicotinamide adenine dinucleotide - reduced + Pyruvate | cytosol | 1.1.1.28 | 12633_01219 | -
(S)-Malate:(acceptor) oxidoreductase | Flavin adenine dinucleotide oxidized + L-Malate => Flavin adenine dinucleotide reduced + Oxaloacetate | cytosol | 1.1.5.4 | PP_0751 or PP_1251 or PP_2925 | -
oxaloacetate decarboxylase | H+ + Oxaloacetate => CO2 + Pyruvate | cytosol | 4.1.1.3 | PP_1024 | -
Acetate-CoA ligase (AMP-forming) | ATP + Coenzyme A + Propionate (n-C3:0) => AMP + Propanoyl-CoA + Diphosphate | mitochondrion | 6.2.1.17 | 12633_04029 or 12633_01890 or 12633_04733 | -
acetyl CoA synthetase | Acetate + ATP + Coenzyme A => Acetyl-CoA + AMP + Diphosphate | cytosol | 6.2.1.1 | acsA-I [PP_4487] or acsA-II [PP_4702] or aacs [PP_3071] | -

Genes: pWW0_093, 31800_03060, 12633_01219, PP_1024, PP_0774, PP_0751, PP_1251, PP_2925, 12633_04029, 12633_01890, 12633_04733, acsA-I, acsA-II, aacs